Histidine metabolism in Bacteroides xylanisolvens SD CC 1b
Subsystem of Bacteroides xylanisolvens SD CC 1b (cgj-tang/MAMBO_MCMC_run), a genome-scale metabolic model of Bacteroides xylanisolvens SD CC 1b. It holds 14 reactions and 15 genes.
The model file names no subsystems; reactions are grouped by the subsystem or pathway that their identifiers have in BiGG, VMH, KEGG or MetaCyc, so a group may be only a fragment of its pathway.

1. histidinol-phosphatase (HISTP), EC 3.1.3.15
   H2O + L-Histidinol phosphate -> L-Histidinol + phosphate  (cytosol)
   Genes: 702447.3.peg.3008 [g395] or 702447.3.peg.3981 [g396] or 702447.3.peg.4019 [g397]

2. histidinol dehydrogenase (HISTD), EC 1.1.1.23
   H2O + L-Histidinol + 2 NAD+ -> 3 H+ + L-histidine + 2 NADH  (cytosol)
   Genes: 702447.3.peg.3010 [g393]

3. histidase (HISD), EC 4.3.1.3
   L-histidine -> Ammonium + Urocanate  (cytosol)
   Genes: 0000000.0.peg.825 [g392]

4. Urocanase (URCN), EC 2.7.4.14
   H2O + Urocanate -> 4-Imidazolone-5-propanoate  (cytosol)
   Genes: 0000000.0.peg.821 [g756]

5. Imidazolonepropionase (IZPN), EC 3.5.2, 3.5.2.7
   4-Imidazolone-5-propanoate + H2O -> N-Formimidoyl-L-glutamate + H+  (cytosol)
   Genes: 0000000.0.peg.823 [g426]

6. L-histidinol:NAD+ oxidoreductase (HISTDOX)
   L-Histidinol + NAD+ <-> H+ + L-Histidinal + NADH  (cytosol)
   Genes: 0000000.0.peg.3010 [g394]

7. L-histidinal:NAD+ oxidoreductase (HISTLOX)
   H2O + L-Histidinal + NAD+ -> 2 H+ + L-histidine + NADH  (cytosol)
   Genes: 0000000.0.peg.3010 [g394]

8. phosphoribosylpyrophosphate synthetase (PRPPS), EC 2.7.6.1
   ATP + alpha-D-Ribose 5-phosphate <-> AMP + H+ + 5-Phospho-alpha-D-ribose 1-diphosphate  (cytosol)
   Genes: 0000000.0.peg.1806 [g641]

9. ATP phosphoribosyltransferase (ATPPRT), EC 2.4.2.17
   ATP + 5-Phospho-alpha-D-ribose 1-diphosphate -> Diphosphate + 1-(5-Phosphoribosyl)-ATP  (cytosol)
   Genes: 702447.3.peg.3011 [g146]

10. phosphoribosyl-ATP pyrophosphatase (PRATPP), EC 3.6.1.31
   H2O + 1-(5-Phosphoribosyl)-ATP -> H+ + Diphosphate + 1-(5-Phosphoribosyl)-AMP  (cytosol)
   Genes: 0000000.0.peg.4777 [g633]

11. phosphoribosyl-AMP cyclohydrolase (PRAMPC), EC 3.5.4.19
   H2O + 1-(5-Phosphoribosyl)-AMP -> 1-(5-Phosphoribosyl)-5-[(5-phosphoribosylamino)methylideneamino]imidazole-4-carboxamide  (cytosol)
   Genes: 0000000.0.peg.4777 [g633]

12. 1-(5-phosphoribosyl)-5-[(5-phosphoribosylamino)methylideneamino)imidazole-4-carboxamide isomerase (PRMICI), EC 5.3.1.16
   1-(5-Phosphoribosyl)-5-[(5-phosphoribosylamino)methylideneamino]imidazole-4-carboxamide <-> 5-[(5-phospho-1-deoxyribulos-1-ylamino)methylideneamino]-1-(5-phosphoribosyl)imidazole-4-carboxamide  (cytosol)
   Genes: 0000000.0.peg.4775 [g636]

13. Imidazole-glycerol-3-phosphate synthase (IG3PS), EC 2.4.2.-
   L-glutamine + 5-[(5-phospho-1-deoxyribulos-1-ylamino)methylideneamino]-1-(5-phosphoribosyl)imidazole-4-carboxamide -> 5-Amino-1-(5-Phospho-D-ribosyl)imidazole-4-carboxamide + D-erythro-1-(Imidazol-4-yl)glycerol 3-phosphate + L-glutamate(1-) + H+  (cytosol)
   Genes: 702447.3.peg.2192 [g363] or 702447.3.peg.3973 [g364] or 702447.3.peg.4774 [g413]

14. imidazoleglycerol-phosphate dehydratase (IGPDH), EC 4.2.1.19
   D-erythro-1-(Imidazol-4-yl)glycerol 3-phosphate -> H2O + 3-(Imidazol-4-yl)-2-oxopropyl phosphate  (cytosol)
   Genes: 702447.3.peg.3008 [g395]

Genes: 702447.3.peg.3011, 0000000.0.peg.825, 702447.3.peg.3010, 0000000.0.peg.3010, 702447.3.peg.3008, 702447.3.peg.3981, 702447.3.peg.4019, 702447.3.peg.2192, 702447.3.peg.3973, 702447.3.peg.4774, 0000000.0.peg.823, 0000000.0.peg.4777, 0000000.0.peg.4775, 0000000.0.peg.1806, 0000000.0.peg.821